Organism: Homo sapiens
Category: Metabolic

## Description
A triglyceride (TG, triacylglycerol, TAG, or triacylglyceride) is an ester derived from glycerol and three fatty acids. Triglycerides are the main constituents of body fat in humans and other animals, as well as vegetable fat. They are also present in the blood to enable the bidirectional transference of adipose fat and blood glucose from the liver, and are a major component of human skin oils. (Wikipedia) De novo biosynthesis of triglycerides is also known as the phosphatidic acid pathway, and it is mainly associated with the liver and adipose tissue. All membrane-localized enzymes are coloured dark green in the image. First, dihydroxyacetone phosphate (or glycerone phosphate) from glycolysis is used by the cytosolic enzyme glycerol-3-phosphate dehydrogenase [NAD(+)] to synthesize sn-glycerol 3-phosphate. Second, the mitochondrial outer membrane enzyme glycerol-3-phosphate acyltransferase esterifies an acyl-group to the sn-1 position of sn-glycerol 3-phosphate to form 1-acyl-sn-glycerol 3-phosphate (lysophosphatidic acid or LPA). The next three steps are localized to the endoplasmic reticulum membrane. The enzyme 1-acyl-sn-glycerol-3-phosphate acyltransferase converts LPA into phosphatidic acid (1,2-diacyl-sn-glycerol 3-phosphate) by esterifying an acyl-group to the sn-2 position of the glycerol backbone. Next, magnesium-dependent phosphatidate phosphatase catalyzes the conversion of phosphatidic acid into diacylglycerol. Last, the enzyme diacylglycerol O-acyltransferase synthesizes triacylglycerol from diacylglycerol and a fatty acyl-CoA.

## Steps
1. NADH + Dihydroxyacetone phosphate + Hydrogen Ion => NAD + Glycerol 3-phosphate; catalyst: Glycerol-3-phosphate dehydrogenase [NAD(+)], cytoplasmic (GPD1)
2. Anteisopentacosanoyl-CoA + Glycerol 3-phosphate => Coenzyme A + LPA(a-25:0/0:0); catalyst: Glycerol-3-phosphate acyltransferase 1, mitochondrial (GPAM)
3. LPA(a-25:0/0:0) + Isohexadecanoyl-CoA => Coenzyme A + PA(a-25:0/i-16:0); catalyst: 1-acyl-sn-glycerol-3-phosphate acyltransferase alpha (AGPAT1)
4. Water + PA(a-25:0/i-16:0) => Phosphate + DG(a-25:0/i-16:0/0:0); catalyst: Phosphatidate phosphatase LPIN1 (LPIN1)
5. Anteisotridecanoyl-CoA + DG(a-25:0/i-16:0/0:0) => Coenzyme A + TG(a-25:0/i-16:0/a-13:0); catalyst: Diacylglycerol O-acyltransferase 1 (DGAT1)

## Linked pathways
Glycolysis via Dihydroxyacetone phosphate

## Proteins
Glycerol-3-phosphate acyltransferase 1, mitochondrial (GPAM, Q9HCL2); Glycerol-3-phosphate dehydrogenase [NAD(+)], cytoplasmic (GPD1, P21695); 1-acyl-sn-glycerol-3-phosphate acyltransferase alpha (AGPAT1, Q99943); Diacylglycerol O-acyltransferase 1 (DGAT1, O75907); Phosphatidate phosphatase LPIN1 (LPIN1, Q14693)

## Metabolites
Anteisopentacosanoyl-CoA; Anteisotridecanoyl-CoA; Coenzyme A; DG(a-25:0/i-16:0/0:0); Dihydroxyacetone phosphate; Glycerol 3-phosphate; Hydrogen Ion; Isohexadecanoyl-CoA; LPA(a-25:0/0:0); NAD; NADH; PA(a-25:0/i-16:0); Phosphate; TG(a-25:0/i-16:0/a-13:0); Water

## References
PMID 18238778, PMID 21873652, PMID 16214399, PMID 8944226, PMID 24549054, PMID 7772607, PMID 14702039, PMID 17974005

Pathway: De Novo Triacylglycerol Biosynthesis TG(a-25:0/i-16:0/a-13:0) (SMP0039387, PW040291)